Cardiolipin Biosynthesis CL(i-12:0/i-12:0/a-25:0/i-24:0)[rac] (SMP0431391)

Organism: Mus musculus
Category: Metabolite Pathway / Metabolic

Reactions among these elements:
1. Dihydroxyacetone phosphate + NADH => Glycerol 3-phosphate + NAD; enzyme: Glycerol-3-phosphate dehydrogenase [NAD(+)], cytoplasmic (Gpd1)
2. Isododecanoyl-CoA + Glycerol 3-phosphate => Coenzyme A + LysoPA(i-12:0/0:0); enzyme: Glycerol-3-phosphate acyltransferase
3. LysoPA(i-12:0/0:0) + Isododecanoyl-CoA => PA(i-12:0/i-12:0) + Coenzyme A; enzyme: 1-Acyl-sn-glycerol-3-phosphate acyltransferase epsilon
4. Cytidine triphosphate + PA(i-12:0/i-12:0) => Pyrophosphate + CDP-DG(i-12:0/i-12:0); enzyme: Phosphatidate cytidylyltransferase 2
5. CDP-DG(i-12:0/i-12:0) + Glycerol 3-phosphate => PGP(i-12:0/i-12:0) + Cytidine monophosphate; enzyme: CDP-diacylglycerol--glycerol-3-phosphate 3-phosphatidyltransferase, mitochondrial

Proteins:
Glycerol-3-phosphate dehydrogenase [NAD(+)], cytoplasmic (Gpd1, P13707); Glycerol-3-phosphate dehydrogenase [NAD(+)], cytoplasmic (Gpd1, Q5DTS5); 1-Acyl-sn-glycerol-3-phosphate acyltransferase epsilon (Agpat5, Q9D1E8); 1-acyl-sn-glycerol-3-phosphate acyltransferase epsilon (Agpat5, Q8CGN6); Phosphatidate cytidylyltransferase 2 (Cds2, Q99L43); Phosphatidate cytidylyltransferase 2 (Cds2, Q6NSU1); CDP-diacylglycerol--glycerol-3-phosphate 3-phosphatidyltransferase, mitochondrial (Pgs1, Q8BHF7); CDP-diacylglycerol--glycerol-3-phosphate 3-phosphatidyltransferase, mitochondrial (Pgs1, Q8R4R7); Phosphatidylglycerophosphatase and protein-tyrosine phosphatase 1 (Ptpmt1, Q66GT5); Phosphatidylglycerophosphatase and protein-tyrosine phosphatase 1 (Ptpmt1, Q9D622); Glycerol-3-phosphate acyltransferase; Cardiolipin synthase

Genes in the diagram:
Gpam, Crls1

Metabolites:
CDP-DG(a-25:0/i-24:0); CDP-DG(i-12:0/i-12:0); Coenzyme A; Cytidine monophosphate; Cytidine triphosphate; Dihydroxyacetone phosphate; Glycerol 3-phosphate; Hydrogen Ion; Isododecanoyl-CoA; LysoPA(i-12:0/0:0); NAD; NADH; PA(i-12:0/i-12:0); PG(16:0/16:0); PGP(i-12:0/i-12:0); Phosphate; Pyrophosphate; Water

Description:
Cardiolipin (CL) is an important component of the inner mitochondrial membrane where it constitutes about 20% of the total lipid composition. It is essential for the optimal function of numerous enzymes that are involved in mitochondrial energy metabolism (Wikipedia). Cardiolipin biosynthesis occurs mainly in the mitochondria, but there also exists an alternative synthesis route for CDP-diacylglycerol that takes place in the endoplasmic reticulum. This second route may supplement this pathway. All membrane-localized enzymes are coloured dark green in the image. First, dihydroxyacetone phosphate (or glycerone phosphate) from glycolysis is used by the cytosolic enzyme glycerol-3-phosphate dehydrogenase [NAD(+)] to synthesize sn-glycerol 3-phosphate. Second, the mitochondrial outer membrane enzyme glycerol-3-phosphate acyltransferase esterifies an acyl-group to the sn-1 position of sn-glycerol 3-phosphate to form 1-acyl-sn-glycerol 3-phosphate (lysophosphatidic acid or LPA). Third, the enzyme 1-acyl-sn-glycerol-3-phosphate acyltransferase converts LPA into phosphatidic acid (PA or 1,2-diacyl-sn-glycerol 3-phosphate) by esterifying an acyl-group to the sn-2 position of the glycerol backbone. PA is then transferred to the inner mitochondrial membrane to continue cardiolipin synthesis. Fourth, magnesium-dependent phosphatidate cytidylyltransferase catalyzes the conversion of PA into CDP-diacylglycerol. Fifth, CDP-diacylglycerol--glycerol-3-phosphate 3-phosphatidyltransferase synthesizes phosphatidylglycerophosphate (PGP). Sixth, phosphatidylglycerophosphatase and protein-tyrosine phosphatase dephosphorylates PGP to form phosphatidylglycerol (PG). Last, cardiolipin synthase catalyzes the synthesis of cardiolipin by transferring a phosphatidyl group from a second CDP-diacylglycerol to PG. It requires a divalent metal cation cofactor.

References:
PMID 3027100, PMID 3755721, PMID 3015943, PMID 1721057, PMID 16682971, PMID 16141072